Cardiolipin Biosynthesis CL(16:0/16:1(9Z)/16:1(9Z)/22:5(4Z,7Z,10Z,13Z,16Z)) (SMP0027070, PW027947)

Organism: Homo sapiens
Category: Metabolic

Description:
Cardiolipin (CL) is an important component of the inner mitochondrial membrane where it constitutes about 20% of the total lipid composition. It is essential for the optimal function of numerous enzymes that are involved in mitochondrial energy metabolism. (Wikipedia) Cardiolipin biosynthesis occurs mainly in the mitochondria, but there also exists an alternative synthesis route for CDP-diacylglycerol that takes place in the endoplasmic reticulum. This second route may supplement this pathway. All membrane-localized enzymes are coloured dark green in the image. First, dihydroxyacetone phosphate (or glycerone phosphate) from glycolysis is used by the cytosolic enzyme glycerol-3-phosphate dehydrogenase [NAD(+)] to synthesize sn-glycerol 3-phosphate. Second, the mitochondrial outer membrane enzyme glycerol-3-phosphate acyltransferase esterifies an acyl-group to the sn-1 position of sn-glycerol 3-phosphate to form 1-acyl-sn-glycerol 3-phosphate (lysophosphatidic acid or LPA). Third, the enzyme 1-acyl-sn-glycerol-3-phosphate acyltransferase converts LPA into phosphatidic acid (PA or 1,2-diacyl-sn-glycerol 3-phosphate) by esterifying an acyl-group to the sn-2 position of the glycerol backbone. PA is then transferred to the inner mitochondrial membrane to continue cardiolipin synthesis. Fourth, magnesium-dependent phosphatidate cytidylyltransferase catalyzes the conversion of PA into CDP-diacylglycerol. Fifth, CDP-diacylglycerol--glycerol-3-phosphate 3-phosphatidyltransferase synthesizes phosphatidylglycerophosphate (PGP). Sixth, phosphatidylglycerophosphatase and protein-tyrosine phosphatase dephosphorylates PGP to form phosphatidylglycerol (PG). Last, cardiolipin synthase catalyzes the synthesis of cardiolipin by transferring a phosphatidyl group from a second CDP-diacylglycerol to PG. It requires a divalent metal cation cofactor.

Steps:
1. NADH + Dihydroxyacetone phosphate + Hydrogen Ion => NAD + Glycerol 3-phosphate; catalyst: Glycerol-3-phosphate dehydrogenase [NAD(+)], cytoplasmic (GPD1)
2. Palmityl-CoA + Glycerol 3-phosphate => Coenzyme A + LPA(16:0/0:0); catalyst: Glycerol-3-phosphate acyltransferase 1, mitochondrial (GPAM)
3. LPA(16:0/0:0) + Palmitoleyl-CoA => Coenzyme A + PA(16:0/16:1(9Z)); catalyst: 1-acyl-sn-glycerol-3-phosphate acyltransferase epsilon (AGPAT5)
4. Cytidine triphosphate + PA(16:0/16:1(9Z)) => CDP-DG(16:0/16:1(9Z)) + Pyrophosphate; catalyst: Phosphatidate cytidylyltransferase 2 (CDS2); EC 2.7.7.41
5. CDP-DG(16:0/16:1(9Z)) + Glycerol 3-phosphate => PGP(16:0/16:1(9Z)) + Cytidine monophosphate; catalyst: CDP-diacylglycerol--glycerol-3-phosphate 3-phosphatidyltransferase, mitochondrial (PGS1); EC 2.7.8.5
6. PGP(16:0/16:1(9Z)) + Water => PG(16:0/16:1(9Z)) + Phosphate; catalyst: Phosphatidylglycerophosphatase and protein-tyrosine phosphatase 1 (PTPMT1)
7. PG(16:0/16:1(9Z)) + CDP-DG(16:1(9Z)/22:5(4Z,7Z,10Z,13Z,16Z)) => Cytidine monophosphate + CL(16:0/16:1(9Z)/16:1(9Z)/22:5(4Z,7Z,10Z,13Z,16Z)); catalyst: Cardiolipin synthase (CRLS1)

Linked pathways:
Glycolysis via Dihydroxyacetone phosphate

Proteins:
Phosphatidate cytidylyltransferase 2 (CDS2, O95674); Cardiolipin synthase (CRLS1, Q9UJA2); CDP-diacylglycerol--glycerol-3-phosphate 3-phosphatidyltransferase, mitochondrial (PGS1, Q32NB8); Glycerol-3-phosphate acyltransferase 1, mitochondrial (GPAM, Q9HCL2); Glycerol-3-phosphate dehydrogenase [NAD(+)], cytoplasmic (GPD1, P21695); Phosphatidylglycerophosphatase and protein-tyrosine phosphatase 1 (PTPMT1, Q8WUK0); 1-acyl-sn-glycerol-3-phosphate acyltransferase epsilon (AGPAT5, Q9NUQ2)

Metabolites:
CDP-DG(16:0/16:1(9Z)); CDP-DG(16:1(9Z)/22:5(4Z,7Z,10Z,13Z,16Z)); CL(16:0/16:1(9Z)/16:1(9Z)/22:5(4Z,7Z,10Z,13Z,16Z)); Coenzyme A; Cytidine monophosphate; Cytidine triphosphate; Dihydroxyacetone phosphate; Glycerol 3-phosphate; Hydrogen Ion; LPA(16:0/0:0); NAD; NADH; PA(16:0/16:1(9Z)); PG(16:0/16:1(9Z)); PGP(16:0/16:1(9Z)); Palmitoleyl-CoA; Palmityl-CoA; Phosphate; Pyrophosphate; Water

References:
PMID 16678169, PMID 21173190, PMID 22409430, PMID 18238778, PMID 16460752, PMID 24549054, PMID 7772607, PMID 14702039, PMID 17974005